Cardiolipin Biosynthesis CL(i-14:0/a-13:0/a-15:0/a-15:0)[rac] (PW364167)

Organism: Homo sapiens
Category: Metabolic

Summary
Cardiolipin (CL) is an important component of the inner mitochondrial membrane where it constitutes about 20% of the total lipid composition. It is essential for the optimal function of numerous enzymes that are involved in mitochondrial energy metabolism (Wikipedia). Cardiolipin biosynthesis occurs mainly in the mitochondria, but there also exists an alternative synthesis route for CDP-diacylglycerol that takes place in the endoplasmic reticulum. This second route may supplement this pathway. All membrane-localized enzymes are coloured dark green in the image. First, dihydroxyacetone phosphate (or glycerone phosphate) from glycolysis is used by the cytosolic enzyme glycerol-3-phosphate dehydrogenase [NAD(+)] to synthesize sn-glycerol 3-phosphate. Second, the mitochondrial outer membrane enzyme glycerol-3-phosphate acyltransferase esterifies an acyl-group to the sn-1 position of sn-glycerol 3-phosphate to form 1-acyl-sn-glycerol 3-phosphate (lysophosphatidic acid or LPA). Third, the enzyme 1-acyl-sn-glycerol-3-phosphate acyltransferase converts LPA into phosphatidic acid (PA or 1,2-diacyl-sn-glycerol 3-phosphate) by esterifying an acyl-group to the sn-2 position of the glycerol backbone. PA is then transferred to the inner mitochondrial membrane to continue cardiolipin synthesis. Fourth, magnesium-dependent phosphatidate cytidylyltransferase catalyzes the conversion of PA into CDP-diacylglycerol. Fifth, CDP-diacylglycerol--glycerol-3-phosphate 3-phosphatidyltransferase synthesizes phosphatidylglycerophosphate (PGP). Sixth, phosphatidylglycerophosphatase and protein-tyrosine phosphatase dephosphorylates PGP to form phosphatidylglycerol (PG). Last, cardiolipin synthase catalyzes the synthesis of cardiolipin by transferring a phosphatidyl group from a second CDP-diacylglycerol to PG. It requires a divalent metal cation cofactor.

Reactions among these elements
1. Dihydroxyacetone phosphate + NADH => Glycerol 3-phosphate + NAD; enzyme: Glycerol-3-phosphate dehydrogenase [NAD(+)], cytoplasmic (GPD1)
2. Isotetradecanoyl-CoA + Glycerol 3-phosphate => Coenzyme A + LysoPA(i-14:0/0:0); enzyme: Glycerol-3-phosphate acyltransferase (GPAM)
3. LysoPA(i-14:0/0:0) + Anteisotridecanoyl-CoA => PA(i-14:0/a-13:0) + Coenzyme A; enzyme: 1-Acyl-sn-glycerol-3-phosphate acyltransferase epsilon (AGPAT5)
4. Cytidine triphosphate + PA(i-14:0/a-13:0) => Pyrophosphate + CDP-DG(i-14:0/a-13:0); enzyme: Phosphatidate cytidylyltransferase 2 (CDS2)
5. CDP-DG(i-14:0/a-13:0) + Glycerol 3-phosphate => PGP(i-14:0/a-13:0) + Cytidine monophosphate; enzyme: CDP-diacylglycerol--glycerol-3-phosphate 3-phosphatidyltransferase, mitochondrial (PGS1)

Proteins
Glycerol-3-phosphate dehydrogenase [NAD(+)], cytoplasmic (GPD1, P21695); 1-Acyl-sn-glycerol-3-phosphate acyltransferase epsilon (AGPAT5, Q9NUQ2); Phosphatidate cytidylyltransferase 2 (CDS2, O95674); CDP-diacylglycerol--glycerol-3-phosphate 3-phosphatidyltransferase, mitochondrial (PGS1, Q32NB8); Phosphatidylglycerophosphatase and protein-tyrosine phosphatase 1 (PTPMT1, Q8WUK0); Cardiolipin synthase (CRLS1, Q9UJA2); Glycerol-3-phosphate acyltransferase

Genes in the diagram
GPAM

Metabolites
Anteisotridecanoyl-CoA; CDP-DG(a-15:0/a-15:0); CDP-DG(i-14:0/a-13:0); Coenzyme A; Cytidine monophosphate; Cytidine triphosphate; Dihydroxyacetone phosphate; Glycerol 3-phosphate; Hydrogen Ion; Isotetradecanoyl-CoA; LysoPA(i-14:0/0:0); NAD; NADH; PA(i-14:0/a-13:0); PG(16:0/16:0); PGP(i-14:0/a-13:0); Phosphate; Pyrophosphate; Water

References
PMID 16678169, PMID 21173190, PMID 22409430, PMID 18238778